Organism: Rattus norvegicus
Category: Metabolite Pathway / Metabolic

Description:
A triglyceride (TG, triacylglycerol, TAG, or triacylglyceride) is an ester derived from glycerol and three fatty acids. Triglycerides are the main constituents of body fat in humans and other animals, as well as vegetable fat. They are also present in the blood to enable the bidirectional transference of adipose fat and blood glucose from the liver, and are a major component of human skin oils (Wikipedia). De novo biosynthesis of triglycerides is also known as the phosphatidic acid pathway, and it is mainly associated with the liver and adipose tissue. All membrane-localized enzymes are coloured dark green in the image. First, dihydroxyacetone phosphate (or glycerone phosphate) from glycolysis is used by the cytosolic enzyme glycerol-3-phosphate dehydrogenase [NAD(+)] to synthesize sn-glycerol 3-phosphate. Second, the mitochondrial outer membrane enzyme glycerol-3-phosphate acyltransferase esterifies an acyl-group to the sn-1 position of sn-glycerol 3-phosphate to form 1-acyl-sn-glycerol 3-phosphate (lysophosphatidic acid or LPA). The next three steps are localized to the endoplasmic reticulum membrane. The enzyme 1-acyl-sn-glycerol-3-phosphate acyltransferase converts LPA into phosphatidic acid (1,2-diacyl-sn-glycerol 3-phosphate) by esterifying an acyl-group to the sn-2 position of the glycerol backbone. Next, magnesium-dependent phosphatidate phosphatase catalyzes the conversion of phosphatidic acid into diacylglycerol. Last, the enzyme diacylglycerol O-acyltransferase synthesizes triacylglycerol from diacylglycerol and a fatty acyl-CoA.

Reactions:
1. NADH + Dihydroxyacetone phosphate + Hydrogen Ion => NAD + Glycerol 3-phosphate; catalyst: Glycerol-3-phosphate dehydrogenase [NAD(+)], cytoplasmic (Gpd1l)
2. Eicosanoyl-CoA + Glycerol 3-phosphate => Coenzyme A + LPA(20:0/0:0); catalyst: Glycerol-3-phosphate acyltransferase 2, mitochondrial (Gpat2)
3. Transport: LPA(20:0/0:0) [Mitochondrial Outer Membrane] => LPA(20:0/0:0) [Endoplasmic Reticulum Membrane]
4. LPA(20:0/0:0) + Isotridecanoyl-CoA => Coenzyme A + PA(20:0/i-13:0); catalyst: 1-acylglycerol-3-phosphate O-acyltransferase 1
5. Water + PA(20:0/i-13:0) => DG(20:0/i-13:0/0:0) + Phosphate; catalyst: Lipin 2
6. DG(20:0/i-13:0/0:0) + Isotetracosanoyl-CoA => Coenzyme A + TG(20:0/i-13:0/i-24:0); catalyst: Diacylglycerol O-acyltransferase (Dgat1)

Linked pathways:
Glycolysis via Dihydroxyacetone phosphate

Proteins:
Glycerol-3-phosphate dehydrogenase [NAD(+)] (Gpd1l, D3ZAP9); Glycerol-3-phosphate acyltransferase 2, mitochondrial (Gpat2, D3ZI76); 1-acylglycerol-3-phosphate O-acyltransferase 1; Lipin 2; Diacylglycerol O-acyltransferase 1 (Dgat1, Q9ERM3)

Metabolites:
Coenzyme A; DG(20:0/i-13:0/0:0); Dihydroxyacetone phosphate; Eicosanoyl-CoA; Glycerol 3-phosphate; Hydrogen Ion; Isotetracosanoyl-CoA; Isotridecanoyl-CoA; LPA(20:0/0:0); NAD; NADH; PA(20:0/i-13:0); Phosphate; TG(20:0/i-13:0/i-24:0); Water

References:
PMID 15057822, PMID 22673903

Pathway: De Novo Triacylglycerol Biosynthesis TG(20:0/i-13:0/i-24:0) (SMP0105674, PW106715)